Gut microbiome atlas model msp_0493: Sphingolipid metabolism
Organism: [Eubacterium] sp. CAG:603 & sp.  2789STDY5608818 (metagenomic species pangenome msp_0493)
4 reactions.
The model file names no subsystems; reactions are grouped by the subsystem or pathway that their identifiers have in BiGG, VMH, KEGG or MetaCyc, so a group may be only a fragment of its pathway.

1. beta-D-Galactosyl-1,4-beta-D-glucosylceramide galactohydrolase (rxn02409), EC 3.2.1.23
   H2O + LacCer → beta D-Galactose + Glucocerebroside  (cytosol)

2. D-Glucosyl-N-acylsphingosine glucohydrolase (rxn01089), EC 3.2.1.45
   H2O + Glucocerebroside → D-Glucose + Ceramide  (cytosol)

3. Sulfatide sulfohydrolase (rxn06798), EC 3.1.6.1, 3.1.6.8
   H2O + Sulfatide → Sulfate + H+ + Cerebroside  (cytosol)

4. beta-D-Galactosyl-1,4-beta-D-glucosylceramide galactohydrolase (rxn11567), EC 3.2.1.23
   H2O + LacCer → Galactose + Glucocerebroside  (cytosol)